# Cardiolipin Biosynthesis CL(i-15:0/i-20:0/21:0/24:0) (PW557191)

Organism: Mus musculus
Category: Metabolic
Propagated by homology from PW502310

## Summary
Cardiolipin (CL) is an important component of the inner mitochondrial membrane where it constitutes about 20% of the total lipid composition. It is essential for the optimal function of numerous enzymes that are involved in mitochondrial energy metabolism (Wikipedia). Cardiolipin biosynthesis occurs mainly in the mitochondria, but there also exists an alternative synthesis route for CDP-diacylglycerol that takes place in the endoplasmic reticulum. This second route may supplement this pathway. All membrane-localized enzymes are coloured dark green in the image. First, dihydroxyacetone phosphate (or glycerone phosphate) from glycolysis is used by the cytosolic enzyme glycerol-3-phosphate dehydrogenase [NAD(+)] to synthesize sn-glycerol 3-phosphate. Second, the mitochondrial outer membrane enzyme glycerol-3-phosphate acyltransferase esterifies an acyl-group to the sn-1 position of sn-glycerol 3-phosphate to form 1-acyl-sn-glycerol 3-phosphate (lysophosphatidic acid or LPA). Third, the enzyme 1-acyl-sn-glycerol-3-phosphate acyltransferase converts LPA into phosphatidic acid (PA or 1,2-diacyl-sn-glycerol 3-phosphate) by esterifying an acyl-group to the sn-2 position of the glycerol backbone. PA is then transferred to the inner mitochondrial membrane to continue cardiolipin synthesis. Fourth, magnesium-dependent phosphatidate cytidylyltransferase catalyzes the conversion of PA into CDP-diacylglycerol. Fifth, CDP-diacylglycerol--glycerol-3-phosphate 3-phosphatidyltransferase synthesizes phosphatidylglycerophosphate (PGP). Sixth, phosphatidylglycerophosphatase and protein-tyrosine phosphatase dephosphorylates PGP to form phosphatidylglycerol (PG). Last, cardiolipin synthase catalyzes the synthesis of cardiolipin by transferring a phosphatidyl group from a second CDP-diacylglycerol to PG. It requires a divalent metal cation cofactor.

## Reactions among these elements
1. Dihydroxyacetone phosphate + NADH => Glycerol 3-phosphate + NAD; enzyme: Glycerol-3-phosphate dehydrogenase [NAD(+)], cytoplasmic (Gpd1)
2. Isopentadecanoyl-CoA + Glycerol 3-phosphate => Coenzyme A + LysoPA(i-15:0/0:0); enzyme: Glycerol-3-phosphate acyltransferase

## Proteins
Glycerol-3-phosphate dehydrogenase [NAD(+)], cytoplasmic (Gpd1, P13707); Glycerol-3-phosphate dehydrogenase [NAD(+)], cytoplasmic (Gpd1, Q5DTS5); 1-Acyl-sn-glycerol-3-phosphate acyltransferase epsilon (Agpat5, Q9D1E8); 1-acyl-sn-glycerol-3-phosphate acyltransferase epsilon (Agpat5, Q8CGN6); Phosphatidate cytidylyltransferase 2 (Cds2, Q99L43); Phosphatidate cytidylyltransferase 2 (Cds2, Q6NSU1); CDP-diacylglycerol--glycerol-3-phosphate 3-phosphatidyltransferase, mitochondrial (Pgs1, Q8BHF7); CDP-diacylglycerol--glycerol-3-phosphate 3-phosphatidyltransferase, mitochondrial (Pgs1, Q8R4R7); Phosphatidylglycerophosphatase and protein-tyrosine phosphatase 1 (Ptpmt1, Q66GT5); Phosphatidylglycerophosphatase and protein-tyrosine phosphatase 1 (Ptpmt1, Q9D622); Glycerol-3-phosphate acyltransferase; Cardiolipin synthase

## Genes in the diagram
Gpam, Crls1

## Metabolites
CDP-DG(i-15:0/i-20:0); Coenzyme A; Cytidine monophosphate; Cytidine triphosphate; Dihydroxyacetone phosphate; Glycerol 3-phosphate; Hydrogen Ion; Isoeicosanoyl-CoA; Isopentadecanoyl-CoA; LysoPA(i-15:0/0:0); NAD; NADH; PG(16:0/16:0); Phosphate; Pyrophosphate; Water